One subsystem of AGORA2 Pseudomonas stutzeri DSM 10701, a genome-scale metabolic model of Pseudomonas stutzeri DSM 10701, version 2.01: 5 reactions and 10 genes.
Reactions are grouped by the subsystem they have in other AGORA2 strains.

reaction | equation | compartment | EC | gene rule | PMID
5aizc decarboxylase | 5-amino-1-(5-phospho-D-ribosyl)imidazole-4-carboxylate + H+ → 5-amino-1-(5-phospho-D-ribosyl)imidazole + CO2 | cytoplasm | 4.1.1.21 | (PSJM300_RS01325 and PSJM300_RS01320) or PSJM300_RS01325 or PSJM300_RS01320 | -
Adenosine Deaminase | Adenosine + H2O + H+ → Inosine + Ammonium | cytoplasm | 3.5.4.4 | PSJM300_RS03540 | -
Guanine Deaminase | Guanine + H2O + H+ → Ammonium + Xanthine | cytoplasm | 3.5.4.3 | PSJM300_RS14265 or PSJM300_RS14355 | -
xanthine phosphoribosyltransferase | 5-Phospho-alpha-D-ribose 1-diphosphate + Xanthine → Diphosphate + Xanthosine 5-phosphate | cytoplasm | 2.4.2.22, 2.4.2.8 | PSJM300_RS14780 or PSJM300_RS02350 | -
Xanthine:NAD+ Oxidoreductase | H2O + NAD+ + Xanthine → H+ + NADH + Urate | cytoplasm | 1.17.1.4 | PSJM300_RS16765 or (PSJM300_RS14345 and PSJM300_RS14340 and PSJM300_RS14340) | -

Subsystem: Purine catabolism